One subsystem of Model Exported from COBRA Toolbox (hongzhonglu/yeast_GEM_multi_omics_analysis), a genome-scale metabolic model of Saccharomyces cerevisiae S288C: 23 reactions and 37 genes.

1. mitochondrial alcohol dehydrogenase
   acetaldehyde + H+ + NADH -> ethanol + NAD  (cytoplasm)
   Genes: ADH4 [YGL256W] or ADH3 [YMR083W]

2. D-fructose 1-phosphate D-glyceraldehyde-3-phosphate-lyase
   D-fructose 1-phosphate <-> D-glyceraldehyde + dihydroxyacetone phosphate  (cytoplasm)
   Genes: FBA1 [YKL060C]

3. fructose-bisphosphate aldolase
   D-fructose 1,6-bisphosphate <-> dihydroxyacetone phosphate + glyceraldehyde 3-phosphate  (cytoplasm)
   Genes: FBA1 [YKL060C]

4. sedoheptulose 1,7-bisphosphate D-glyceraldehyde-3-phosphate-lyase
   sedoheptulose 1,7-bisphosphate <-> D-erythrose 4-phosphate + dihydroxyacetone phosphate  (cytoplasm)
   Genes: FBA1 [YKL060C]

5. triose-phosphate isomerase
   dihydroxyacetone phosphate <-> glyceraldehyde 3-phosphate  (cytoplasm)
   Genes: TPI1 [YDR050C]

6. glyceraldehyde-3-phosphate dehydrogenase
   glyceraldehyde 3-phosphate + NAD + phosphate <-> 1,3-bisphospho-D-glycerate + H+ + NADH  (cytoplasm)
   Genes: TDH3 [YGR192C] or TDH1 [YJL052W] or TDH2 [YJR009C]

7. diphosphoglyceromutase
   1,3-bisphospho-D-glycerate <-> 2,3-bisphospho-D-glyceric acid + H+  (cytoplasm)
   Genes: GPM1 [YKL152C]

8. phosphoglycerate kinase
   1,3-bisphospho-D-glycerate + ADP <-> 3-phosphonato-D-glycerate(3-) + ATP  (cytoplasm)
   Genes: PGK1 [YCR012W]

9. phosphoglycerate mutase
   3-phosphonato-D-glycerate(3-) <-> 2-phospho-D-glyceric acid  (cytoplasm)
   Genes: YOR283W or GPM1 [YKL152C]

10. enolase
   2-phospho-D-glyceric acid <-> H2O + phosphoenolpyruvate  (cytoplasm)
   Genes: ERR2 [YPL281C] or ENO1 [YGR254W] or ENO2 [YHR174W] or ERR3 [YMR323W] or ERR1 [YOR393W]

11. pyruvate kinase
   ADP + H+ + phosphoenolpyruvate -> ATP + pyruvate  (cytoplasm)
   Genes: CDC19 [YAL038W] or PYK2 [YOR347C]

12. pyruvate decarboxylase
   H+ + pyruvate -> acetaldehyde + CO2  (cytoplasm)
   Genes: PDC6 [YGR087C] or PDC1 [YLR044C] or PDC5 [YLR134W]

13. aldehyde dehydrogenase (acetaldehyde, NADP)
   acetaldehyde + H2O + NADP(+) -> acetate + 2 H+ + NADPH  (cytoplasm)
   Genes: ALD6 [YPL061W]

14. pyruvate decarboxylase (acetoin-forming)
   acetaldehyde + H+ + pyruvate -> (R)-acetoin + CO2  (cytoplasm)
   Genes: PDC6 [YGR087C] or PDC1 [YLR044C] or PDC5 [YLR134W]

15. alcohol dehydrogenase, (acetaldehyde to ethanol)
   acetaldehyde + H+ + NADH -> ethanol + NAD  (cytoplasm)
   Genes: ADH5 [YBR145W] or ADH1 [YOL086C]

16. hexokinase (D-fructose:ATP)
   ATP + D-fructose -> ADP + D-fructose 6-phosphate + H+  (cytoplasm)
   Genes: NGK1 [YLR446W] or HXK1 [YFR053C] or HXK2 [YGL253W]

17. glucose-6-phosphate isomerase
   D-glucose 6-phosphate <-> D-fructose 6-phosphate  (cytoplasm)
   Genes: PGI1 [YBR196C]
   Note: alternative MetaNetX ID MNXR130328 (PR #220)

18. phosphofructokinase
   ATP + D-fructose 6-phosphate -> ADP + D-fructose 1,6-bisphosphate + H+  (cytoplasm)
   Genes: PFK1 [YGR240C] and PFK2 [YMR205C]

19. hexokinase (D-glucose:ATP)
   ATP + D-glucose -> ADP + D-glucose 6-phosphate + H+  (cytoplasm)
   Genes: NGK1 [YLR446W] or GLK1 [YCL040W] or HXK1 [YFR053C] or HXK2 [YGL253W] or EMI2 [YDR516C]

20. hexokinase (D-mannose:ATP)
   ATP + D-mannose -> ADP + D-mannose 6-phosphate + H+  (cytoplasm)
   Genes: NGK1 [YLR446W] or HXK1 [YFR053C] or HXK2 [YGL253W]

21. pyruvate dehydrogenase
   CoA + NAD + pyruvate -> acetyl-CoA + CO2 + NADH  (cytoplasm)
   Genes: PDB1 [YBR221C] and PDA1 [YER178W] and LPD1 [YFL018C] and PDX1 [YGR193C] and LAT1 [YNL071W]

22. phosphofructokinase (s7p)
   ATP + sedoheptulose 7-phosphate -> ADP + H+ + sedoheptulose 1,7-bisphosphate  (cytoplasm)
   Genes: PFK1 [YGR240C] and PFK2 [YMR205C]

23. sedoheptulose bisphosphatase
   H2O + sedoheptulose 1,7-bisphosphate -> phosphate + sedoheptulose 7-phosphate  (cytoplasm)
   Genes: SHB17 [YKR043C]
   Note: model.S(610,855) curated (PR #222)

Genes: ADH4, ADH3, ALD6, FBA1, GPM1, ERR2, ENO1, ENO2, ERR3, ERR1, PGI1, TDH3, TDH1, TDH2, NGK1, HXK1, HXK2, GLK1, EMI2, PFK1, PFK2, PGK1, YOR283W, PDC6, PDC1, PDC5, PDB1, PDA1, LPD1, PDX1, LAT1, CDC19, PYK2, TPI1, ADH5, ADH1, SHB17

Subsystem: Glycolysis / gluconeogenesis